One subsystem of AGORA2 Enterococcus faecium UAA1023, a genome-scale metabolic model of Enterococcus faecium UAA1023, version 2.01: 13 reactions and 15 genes.

1. 5-deoxyadenosine nuclosidase
   5-Deoxyadenosine + H2O -> 5-deoxyribose + Adenine  (cytosol)

2. Agmantine deiminase, EC 3.5.3.12
   agmatinium(2+) + H2O -> N-Carbamoylputrescine + Ammonium  (cytosol)
   Genes: U9U_RS10295 or U9U_RS10305

3. Arginine deiminase, EC 3.5.3.6
   L-arginine + H2O -> L-citrulline + Ammonium  (cytosol)
   Genes: U9U_RS14810

4. Carbamate kinase, EC 2.7.2.2
   ATP + CO2 + Ammonium <-> ADP + Carbamoyl phosphate + 2 H+  (cytosol)
   Genes: U9U_RS14820 or U9U_RS10300

5. L-Erythro-4-Hydroxyglutamate:2-Oxoglutarate Aminotransferase, EC 2.6.1.1
   2-Oxoglutarate + erythro-4-hydroxy-L-glutamate(1-) -> 4-hydroxy-2-oxoglutarate(2-) + L-glutamate  (cytosol)
   Genes: U9U_RS12235 or U9U_RS13980 or U9U_RS13220

6. 2-dehydro-3-deoxy-phosphogluconate aldolase, EC 4.1.2.14
   4-hydroxy-2-oxoglutarate(2-) <-> glyoxylate + Pyruvate  (cytosol)
   Genes: U9U_RS04955 and U9U_RS04955

7. glutamate 5-kinase, EC 2.7.2.11
   ATP + L-glutamate -> ADP + L-Glutamate 5-phosphate  (cytosol)
   Genes: 1158549.3.382.peg

8. Glutamate-5-semialdehyde dehydrogenase, reversible, EC 1.2.1.41
   L-Glutamate 5-phosphate + H+ + NADPH <-> L-Glutamate 5-semialdehyde + NADP+ + phosphate  (cytosol)
   Genes: 1158549.3.381.peg

9. ornithine transacetylase, EC 2.3.1.35
   N(2)-acetyl-L-ornithine + L-glutamate <-> N-acetyl-L-glutamate(2-) + Ornithine  (cytosol)
   Genes: 1158549.3.1691_17.peg

10. ornithine cyclodeaminase, EC 4.3.1.12
   Ornithine -> Ammonium + L-proline  (cytosol)
   Genes: 1158549.3.1672.peg

11. L-ProlineNADP+ 5-oxidoreductase, EC 1.5.1.2
   NADP+ + L-proline <-> 1-Pyrroline-5-carboxylate + 2 H+ + NADPH  (cytosol)
   Genes: U9U_RS07050

12. L-ProlineNAD+ 5-Oxidoreductase, EC 1.5.1.2, 1.5.99.8
   NAD+ + L-proline -> 1-Pyrroline-5-carboxylate + 2 H+ + NADH  (cytosol)
   Genes: U9U_RS07050

13. methylthioadenosine nucleosidase, EC 3.2.2.16
   5-Methylthioadenosine + H2O -> 5-Methylthio-D-ribose + Adenine  (cytosol)
   Genes: U9U_RS12175 and U9U_RS12175

Subsystem: Arginine and proline metabolism